Folate biosynthesis in Sorangium cellulosum (strain So ce56)
Subsystem of Path2Models BMID000000140985, a genome-scale metabolic model of Sorangium cellulosum (strain So ce56). It holds 18 reactions and 14 genes.
The model assigns no subsystems; reactions are grouped by the KEGG pathway of their KEGG reaction, so a group may be only a fragment of its pathway. Arrows are two-way because the pipeline did not curate directions.

1. chorismate:L-glutamine aminotransferase (MNXR30623_i), EC 2.6.1.85
   chorismate(2-) + L-glutamine zwitterion <-> 4-amino-4-deoxychorismate(1-) + L-glutamate  (intracellular)
   Genes: sce5043
   KEGG R01716

2. Tetrahydrofolyl-[Glu](n):L-glutamate gamma-ligase (ADP-forming) (MNXR36005_i), EC 6.3.2.17
   Tetrahydrofolyl-[Glu](n) + ATP + L-glutamate <-> Tetrahydrofolyl-[Glu](n) + ADP + phosphate  (intracellular)
   Genes: sce5787
   KEGG R04241

3. Tetrahydrofolate:L-glutamate gamma-ligase (ADP-forming) (MNXR55940_i), EC 6.3.2.17
   ATP + (6S)-5,6,7,8-tetrahydrofolate + L-glutamate <-> a tetrahydrofolate-glutamate + ADP + phosphate  (intracellular)
   Genes: sce5787
   KEGG R00942

4. 7,8-dihydropteroate:L-glutamate ligase (ADP-forming) (MNXR32670_i), EC 6.3.2.12, 6.3.2.17
   H(+) + dihydrofolate(2-) + ADP + phosphate <-> ATP + L-glutamate + 7,8-dihydropteroate  (intracellular)
   Genes: sce5787
   KEGG R02237

5. 2-amino-4-hydroxy-6-hydroxymethyl-7,8-dihydropteridine-diphosphate:4-aminobenzoate 2-amino-4-hydroxydihydropteridine-6-methenyltransferase (MNXR55231_i), EC 2.5.1.15
   2-Amino-4-hydroxy-6-hydroxymethyl-7,8-dihydropteridine diphosphate + 4-aminobenzoate <-> diphosphate(3-) + 7,8-dihydropteroate  (intracellular)
   Genes: sce7624
   KEGG R03067

6. 2-amino-4-hydroxy-6-hydroxymethyl-7,8-dihydropteridine:4-aminobenzoate 2-amino-4-hydroxydihydropteridine-6-methenyltransferase (MNXR1587_i), EC 2.5.1.15
   H2O + 7,8-dihydropteroate <-> 4-aminobenzoate + 2-amino-6-(hydroxymethyl)-7,8-dihydropteridin-4-ol  (intracellular)
   Genes: sce7624
   KEGG R03066

7. ATP:2-amino-4-hydroxy-6-hydroxymethyl-7,8-dihydropteridine 6'-pyrophosphotransferase (MNXR55638_i), EC 2.7.6.3
   H(+) + 2-Amino-4-hydroxy-6-hydroxymethyl-7,8-dihydropteridine diphosphate + AMP <-> ATP + 2-amino-6-(hydroxymethyl)-7,8-dihydropteridin-4-ol  (intracellular)
   Genes: sce7570
   KEGG R03503

8. 2-amino-4-hydroxy-6-(D-erythro-1,2,3-trihydroxypropyl)-7,8-dihydropteridine glycolaldehyde-lyase (MNXR1567_i), EC 4.1.2.25
   7,8-dihydroneopterin <-> glycolaldehyde + 2-amino-6-(hydroxymethyl)-7,8-dihydropteridin-4-ol  (intracellular)
   Genes: sce7183
   KEGG R03504

9. GTP 8,9-lyase (cyclic pyranopterin monophosphate-forming) (MNXR61132_i), EC 4.1.99.18
   H2O + GTP <-> diphosphate(3-) + cyclic pyranopterin monophosphate hydrate  (intracellular)
   Genes: sce2939 or sce2940
   KEGG R09394

10. R09395 (MNXR61133_i)
   cyclic pyranopterin monophosphate hydrate + 2 a sulfur acceptor <-> Molybdopterin  (intracellular)
   Genes: sce2938 or sce2941
   KEGG R09395

11. GTP 8,9-hydrolase (MNXR59148_i), EC 3.5.4.16
   H(+) + H2O + GTP <-> Formamidopyrimidine nucleoside triphosphate  (intracellular)
   Genes: sce9301
   KEGG R00428

12. formamidopyrimidine nucleoside triphosphate amidohydrolase (MNXR59764_i), EC 3.5.4.16
   H2O + Formamidopyrimidine nucleoside triphosphate <-> 2 H(+) + formate + triaminopyrimidine triphosphate  (intracellular)
   Genes: sce9301
   KEGG R05046

13. 2,5-Diaminopyrimidine nucleoside triphosphate mutase (MNXR59765_i), EC 3.5.4.16
   H(+) + triaminopyrimidine triphosphate <-> 2,5-Diamino-6-(5'-triphosphoryl-3',4'-trihydroxy-2'-oxopentyl)- amino-4-oxopyrimidine  (intracellular)
   Genes: sce9301
   KEGG R05048

14. 2-Amino-4-hydroxy-6-(erythro-1,2,3-trihydroxypropyl) dihydropteridine triphosphate hydrolase (MNXR59688_i), EC 3.5.4.16
   H(+) + H2O + 7,8-dihydroneopterin 3'-triphosphate(4-) <-> 2,5-Diamino-6-(5'-triphosphoryl-3',4'-trihydroxy-2'-oxopentyl)- amino-4-oxopyrimidine  (intracellular)
   Genes: sce9301
   KEGG R04639

15. 2-Amino-4-hydroxy-6-(erythro-1,2,3-trihydroxypropyl) dihydropteridine triphosphate phosphohydrolase (alkaline optimum) (MNXR603_i), EC 3.1.3.1
   3 H2O + 7,8-dihydroneopterin 3'-triphosphate(4-) <-> 2 H(+) + 3 phosphate + 7,8-dihydroneopterin  (intracellular)
   Genes: sce0799 or sce1179
   KEGG R04620

16. 2-amino-4-hydroxy-6-(erythro-1,2,3-trihydroxypropyl) dihydropteridine triphosphate lyase (MNXR4511_i), EC 4.2.3.12
   H(+) + triphosphate(4-) + 6-pyruvoyl-5,6,7,8-tetrahydropterin <-> H(+) + 7,8-dihydroneopterin 3'-triphosphate(4-)  (intracellular)
   Genes: sce8620
   KEGG R04286

17. 7,8-dihydroneopterin 3'-triphosphate acetaldehyde-lyase (6-carboxy-5,6,7,8-tetrahydropterin and triphosphate-forming) (MNXR19140_i), EC 4.1.2.50
   H(+) + H2O + 7,8-dihydroneopterin 3'-triphosphate(4-) <-> 2 H(+) + 6-carboxy-5,6,7,8-tetrahydropterin + triphosphate(4-) + acetaldehyde  (intracellular)
   Genes: sce8620
   KEGG R09959

18. 6-carboxy-5,6,7,8-tetrahydropterin ammonia-lyase (MNXR61298_i), EC 4.3.99.3
   H(+) + 6-carboxy-5,6,7,8-tetrahydropterin <-> NH4(+) + 7-carboxy-7-deazaguanine  (intracellular)
   Genes: sce2577
   KEGG R10002